Pathway: Metabolic pathways - Shigella flexneri 2002017 (serotype Fxv) (part 7 of 9)
KEGG pathway sfe01100
Organism: Shigella flexneri 2002017 (serotype Fxv) (Prokaryotes > Bacteria > Enterobacteria > Shigella)
Genes are placed on KEGG's reference pathway by orthology. The organism may not use every step.

## Further reactions
- Quercetin <=> Isoquercitrin. Isoquercitrin + H2O <=> Quercetin + beta-D-Glucose (R13065, EC 3.2.1.21). Catalysed by beta-glucosidase: bglX.
- 4-Coumaryl alcohol <=> p-Hydroxyphenyl lignin (R04007, EC 1.11.1.21). Catalysed by catalase-peroxidase: katG.
- Coniferyl alcohol <=> Guaiacyl lignin (R02596, EC 1.11.1.21). Catalysed by catalase-peroxidase: katG.
- Sinapyl alcohol <=> Syringyl lignin (R03919, EC 1.11.1.21). Catalysed by catalase-peroxidase: katG.
- Itaconate <=> Itaconyl-CoA. ATP + Itaconate + CoA <=> ADP + Orthophosphate + Itaconyl-CoA (R02404, EC 6.2.1.5). Catalysed by succinyl-CoA synthetase alpha subunit: sucD; succinyl-CoA synthetase beta subunit: sucC.
- Glycerone phosphate <=> Methylglyoxal. Glycerone phosphate <=> Methylglyoxal + Orthophosphate (R01016, EC 4.2.3.3). Catalysed by methylglyoxal synthase: mgsA (SFxv_1047).
- D-Ribulose 5-phosphate <=> D-Ribulose. ATP + D-Ribulose <=> ADP + D-Ribulose 5-phosphate (R01526, EC 2.7.1.16). Catalysed by L-ribulokinase: araB (SFxv_0060).
- GTP <=> GMP. GTP + H2O <=> GMP + Diphosphate (R00426, EC 3.6.1.9). Catalysed by nucleoside triphosphate diphosphatase: mazG.
- GTP <=> Guanosine 3'-diphosphate 5'-triphosphate. ATP + GTP <=> AMP + Guanosine 3'-diphosphate 5'-triphosphate (R00429, EC 2.7.6.5). Catalysed by GTP pyrophosphokinase: relA (SFxv_3068); GTP diphosphokinase / guanosine-3',5'-bis(diphosphate) 3'-diphosphatase: spoT (SFxv_4018).
- Guanosine 3'-diphosphate 5'-triphosphate <=> Guanosine 3',5'-bis(diphosphate). Guanosine 3'-diphosphate 5'-triphosphate + H2O <=> Guanosine 3',5'-bis(diphosphate) + Orthophosphate (R03409, EC 3.6.1.11, 3.6.1.40). Catalysed by exopolyphosphatase / guanosine-5'-triphosphate,3'-diphosphate pyrophosphatase: ppx (SFxv_2800), gpp (SFxv_4198).
- Guanosine 3',5'-bis(diphosphate) <=> GDP. Guanosine 3',5'-bis(diphosphate) + H2O <=> GDP + Diphosphate (R00336, EC 3.1.7.2). Catalysed by GTP diphosphokinase / guanosine-3',5'-bis(diphosphate) 3'-diphosphatase: spoT.
- GDP <=> GTP. GTP + Pyruvate <=> GDP + Phosphoenolpyruvate (R00430, EC 2.7.1.40). Catalysed by pyruvate kinase: pykF, pykA.
- GTP <=> 3',5'-Cyclic GMP. GTP <=> 3',5'-Cyclic GMP + Diphosphate (R00434, EC 4.6.1.1). Catalysed by adenylate cyclase, class 1: cyaA (SFxv_4226).
- GMP <=> Guanosine. ATP + Guanosine <=> ADP + GMP (R01228, EC 2.7.1.73). Catalysed by inosine kinase: gsk (SFxv_0467).
- Guanine <=> GMP. GMP + Diphosphate <=> Guanine + 5-Phospho-alpha-D-ribose 1-diphosphate (R01229, EC 2.4.2.22, 2.4.2.8). Catalysed by hypoxanthine phosphoribosyltransferase: hpt (SFxv_0128); xanthine phosphoribosyltransferase: gpt (SFxv_0303).
- Xanthine <=> Xanthosine 5'-phosphate. Xanthosine 5'-phosphate + Diphosphate <=> Xanthine + 5-Phospho-alpha-D-ribose 1-diphosphate (R02142, EC 2.4.2.22, 2.4.2.8). Catalysed by hypoxanthine phosphoribosyltransferase: hpt; xanthine phosphoribosyltransferase: gpt.
- Xanthosine 5'-phosphate <=> Xanthosine. Xanthosine 5'-phosphate + H2O <=> Xanthosine + Orthophosphate (R02719, EC 3.1.3.5). Catalysed by 5'/3'-nucleotidase: surE; 5'-nucleotidase / UDP-sugar diphosphatase: ushA.
- Xanthosine <=> Xanthine. Xanthosine + Orthophosphate <=> Xanthine + alpha-D-Ribose 1-phosphate (R02297, EC 2.4.2.1). Catalysed by purine-nucleoside phosphorylase: deoD; purine/pyrimidine-nucleoside phosphorylase: yaiE.
- dGTP <=> dGMP. dGTP + H2O <=> dGMP + Diphosphate (R01855, EC 3.6.1.-). Catalysed by XTP/dITP diphosphohydrolase: rdgB (SFxv_3225).
- dGTP <=> Deoxyguanosine. dGTP + H2O <=> Deoxyguanosine + Triphosphate (R01856, EC 3.1.5.1). Catalysed by dGTPase: dgt (SFxv_0160).
- Deoxyguanosine <=> dGMP. dGMP + H2O <=> Deoxyguanosine + Orthophosphate (R01968, EC 3.1.3.5, 3.1.3.89). Catalysed by 5'/3'-nucleotidase: surE; 5'-deoxynucleotidase: yfbR (SFxv_2612); 5'-nucleotidase / UDP-sugar diphosphatase: ushA.
- Deoxyguanosine <=> Guanine. Deoxyguanosine + Orthophosphate <=> Guanine + 2-Deoxy-D-ribose 1-phosphate (R01969, EC 2.4.2.1). Catalysed by purine-nucleoside phosphorylase: deoD.
- GTP <=> dGTP. GTP + Formate <=> dGTP + CO2 + H2O (R11633, EC 1.1.98.6). Catalysed by ribonucleoside-triphosphate reductase (formate): nrdD (SFxv_4637).
- Dihydrofolate <=> Folate. Dihydrofolate + NAD+ <=> Folate + NADH + H+ (R02235, EC 1.5.1.3). Catalysed by dihydrofolate reductase: folA; dihydrofolate reductase (trimethoprim resistance protein): SFxv_4142a.
- Folate <=> Tetrahydrofolate. Tetrahydrofolate + 2 NAD+ <=> Folate + 2 NADH + 2 H+ (R00937, EC 1.5.1.3). Catalysed by dihydrofolate reductase: folA; dihydrofolate reductase (trimethoprim resistance protein): SFxv_4142a.
- Tetrahydrofolate <=> 10-Formyltetrahydrofolate. 10-Formyltetrahydrofolate + H2O <=> Formate + Tetrahydrofolate (R00944, EC 3.5.1.10). Catalysed by formyltetrahydrofolate deformylase: purU (SFxv_1405).
- Folinic acid <=> 5,10-Methenyltetrahydrofolate. ATP + Folinic acid + H+ <=> ADP + Orthophosphate + 5,10-Methenyltetrahydrofolate (R02301, EC 6.3.3.2). Catalysed by 5-formyltetrahydrofolate cyclo-ligase: ygfA (SFxv_3176).
- Tetrahydrofolate <=> 10-Formyltetrahydrofolate. L-Methionyl-tRNA + 10-Formyltetrahydrofolate <=> Tetrahydrofolate + N-Formylmethionyl-tRNA (R03940, EC 2.1.2.9). Catalysed by methionyl-tRNA formyltransferase: fmt (SFxv_3635).
- Tetrahydrofolate <=> 5,10-Methenyltetrahydrofolate. 5'-Phosphoribosylglycinamide + 5,10-Methenyltetrahydrofolate + H2O <=> 5'-Phosphoribosyl-N-formylglycinamide + Tetrahydrofolate (R04326, EC 2.1.2.2). Catalysed by phosphoribosylglycinamide formyltransferase 1: purN.
- Folate <=> Tetrahydrofolate. Tetrahydrofolate + 2 NADP+ <=> Folate + 2 NADPH + 2 H+ (R00940, EC 1.5.1.3). Catalysed by dihydrofolate reductase: folA; dihydrofolate reductase (trimethoprim resistance protein): SFxv_4142a.
- Dihydrofolate <=> Folate. Dihydrofolate + NADP+ <=> Folate + NADPH + H+ (R02236, EC 1.5.1.3). Catalysed by dihydrofolate reductase: folA; dihydrofolate reductase (trimethoprim resistance protein): SFxv_4142a.
- Hydrogen sulfide <=> Thiosulfate. Thiosulfate + Menaquinol <=> Sulfite + Hydrogen sulfide + Menaquinone (R10149, EC 1.8.5.5). Catalysed by thiosulfate reductase electron transport protein: SFxv_1905; thiosulfate reductase cytochrome b subunit: SFxv_1904.
- Thiosulfate <=> Sulfite. Thiosulfate + Cyanide ion <=> Sulfite + Thiocyanate (R01931, EC 2.8.1.1). Catalysed by thiosulfate sulfurtransferase: glpE (SFxv_3763); thiosulfate sulfurtransferase: pspE (SFxv_1486).
- P1,P4-Bis(5'-adenosyl)tetraphosphate <=> ADP. P1,P4-Bis(5'-adenosyl)tetraphosphate + H2O <=> 2 ADP (R00125, EC 3.6.1.41). Catalysed by bis(5'-nucleosyl)-tetraphosphatase (symmetrical): apaH (SFxv_0048).
- AMP <=> Adenine. AMP + H2O <=> Adenine + D-Ribose 5-phosphate (R00182, EC 3.2.2.4). Catalysed by AMP nucleosidase: amn (SFxv_2287); pyrimidine/purine-5'-nucleotide nucleosidase: SFxv_3080.
- Adenosine <=> Adenine. Adenosine + Orthophosphate <=> Adenine + alpha-D-Ribose 1-phosphate (R01561, EC 2.4.2.1). Catalysed by purine-nucleoside phosphorylase: deoD; purine-nucleoside/S-methyl-5'-thioadenosine phosphorylase / adenosine deaminase: yfiH; purine/pyrimidine-nucleoside phosphorylase: yaiE.
- AMP <=> Adenine. AMP + Diphosphate <=> Adenine + 5-Phospho-alpha-D-ribose 1-diphosphate (R00190, EC 2.4.2.7). Catalysed by adenine phosphoribosyltransferase: apt (SFxv_0459).
- ATP <=> AMP. ATP + H2O <=> AMP + Diphosphate (R00087, EC 3.6.1.9). Catalysed by nucleoside triphosphate diphosphatase: mazG.
- ATP <=> 3',5'-Cyclic AMP. ATP <=> 3',5'-Cyclic AMP + Diphosphate (R00089, EC 4.6.1.1). Catalysed by adenylate cyclase, class 1: cyaA.
- 3',5'-Cyclic AMP <=> AMP. 3',5'-Cyclic AMP + H2O <=> AMP (R00191, EC 3.1.4.53). Catalysed by 3',5'-cyclic-AMP phosphodiesterase: cpdA (SFxv_3373).
- dATP <=> dADP. dATP + Pyruvate <=> dADP + Phosphoenolpyruvate (R01138, EC 2.7.1.40). Catalysed by pyruvate kinase: pykF, pykA.
- dADP <=> dAMP. ATP + dAMP <=> ADP + dADP (R01547, EC 2.7.4.3). Catalysed by adenylate kinase: adk.
- dAMP <=> Deoxyadenosine. dAMP + H2O <=> Deoxyadenosine + Orthophosphate (R02088, EC 3.1.3.5, 3.1.3.89). Catalysed by 5'/3'-nucleotidase: surE; 5'-deoxynucleotidase: yfbR; 5'-nucleotidase / UDP-sugar diphosphatase: ushA.
- Deoxyadenosine <=> Deoxyinosine. Deoxyadenosine + H2O <=> Deoxyinosine + Ammonia (R02556, EC 3.5.4.4). Catalysed by adenosine deaminase: add.
- Deoxyadenosine <=> Adenine. Deoxyadenosine + Orthophosphate <=> Adenine + 2-Deoxy-D-ribose 1-phosphate (R02557, EC 2.4.2.1). Catalysed by purine-nucleoside phosphorylase: deoD.
- ATP <=> dATP. ATP + Formate <=> dATP + CO2 + H2O (R11634, EC 1.1.98.6). Catalysed by ribonucleoside-triphosphate reductase (formate): nrdD.
- Methanesulfonic acid <=> Sulfite. Methanesulfonic acid + Reduced FMN + Oxygen <=> FMN + Sulfite + H2O + Formaldehyde (R10206, EC 1.14.14.34, 1.14.14.5). Catalysed by FMN reductase: ssuE (SFxv_1014); alkanesulfonate monooxygenase: ssuD (SFxv_1012).
- Dimethyl sulfide <=> Dimethyl sulfoxide. Dimethyl sulfide + Menaquinone + H2O <=> Dimethyl sulfoxide + Menaquinol (R09501, EC 1.8.5.3). Catalysed by anaerobic dimethyl sulfoxide reductase subunit A: dmsA (SFxv_0923); anaerobic dimethyl sulfoxide reductase subunit B: dmsB (SFxv_0924); anaerobic dimethyl sulfoxide reductase subunit C: dmsC (SFxv_0925).
- L-Methionine <=> L-Methionine S-oxide. L-Methionine + Thioredoxin disulfide + H2O <=> L-Methionine S-oxide + Thioredoxin (R02025, EC 1.8.4.14). Catalysed by L-methionine (R)-S-oxide reductase: SFxv_1580.
- Cob(I)yrinate a,c diamide <=> Adenosyl cobyrinate a,c diamide. Cob(I)yrinate a,c diamide + ATP <=> Adenosyl cobyrinate a,c diamide + Triphosphate (R05220, EC 2.5.1.17). Catalysed by cob(I)alamin adenosyltransferase: btuR.
- 1-(5'-Phosphoribosyl)-5-amino-4-imidazolecarboxamide <=> 5-Amino-4-imidazolecarboxyamide. 1-(5'-Phosphoribosyl)-5-amino-4-imidazolecarboxamide + Diphosphate <=> 5-Amino-4-imidazolecarboxyamide + 5-Phospho-alpha-D-ribose 1-diphosphate (R04378, EC 2.4.2.7). Catalysed by adenine phosphoribosyltransferase: apt.
- IMP <=> Inosine. ATP + Inosine <=> ADP + IMP (R01131, EC 2.7.1.73). Catalysed by inosine kinase: gsk.
- Hypoxanthine <=> Adenine. Adenine + H2O <=> Hypoxanthine + Ammonia (R01244, EC 3.5.4.2). Catalysed by adenine deaminase: ade (SFxv_4128).
- Hypoxanthine <=> Deoxyinosine. Deoxyinosine + Orthophosphate <=> Hypoxanthine + 2-Deoxy-D-ribose 1-phosphate (R02748, EC 2.4.2.1). Catalysed by purine-nucleoside phosphorylase: deoD.
- IMP <=> Hypoxanthine. IMP + Diphosphate <=> Hypoxanthine + 5-Phospho-alpha-D-ribose 1-diphosphate (R01132, EC 2.4.2.8). Catalysed by hypoxanthine phosphoribosyltransferase: hpt.
- IMP <=> GMP. IMP + Ammonia + NADP+ <=> GMP + NADPH + H+ (R01134, EC 1.7.1.7). Catalysed by GMP reductase: guaC (SFxv_0107).
- Dimethylallyl diphosphate <=> tRNA containing 6-isopentenyladenosine. Dimethylallyl diphosphate + tRNA adenine <=> Diphosphate + tRNA containing 6-isopentenyladenosine (R01122, EC 2.5.1.75). Catalysed by tRNA dimethylallyltransferase: miaA (SFxv_4715).
- 3-Methyl-2-oxobutanoic acid <=> L-Valine. L-Valine + Pyruvate <=> 3-Methyl-2-oxobutanoic acid + L-Alanine (R01215, EC 2.6.1.66). Catalysed by alanine-synthesizing transaminase: yfbQ.
- 2-Oxobutanoate <=> Propanoyl-CoA. 2-Oxobutanoate + CoA <=> Propanoyl-CoA + Formate (R06987, EC 2.3.1.54). Catalysed by formate C-acetyltransferase: pflB, tdcE.
- D-Fructose <=> D-Fructose 6-phosphate. ATP + D-Fructose <=> ADP + D-Fructose 6-phosphate (R00760, EC 2.7.1.4). Catalysed by fructokinase: mak (SFxv_0370).
- D-Fructose 1-phosphate <=> Glycerone phosphate. D-Fructose 1-phosphate <=> Glycerone phosphate + D-Glyceraldehyde (R02568, EC 4.1.2.13). Catalysed by fructose-bisphosphate aldolase, class II: fbaA; fructose-bisphosphate aldolase, class I: fbaB.
- D-Fructose 1-phosphate <=> D-Fructose 1,6-bisphosphate. ATP + D-Fructose 1-phosphate <=> ADP + D-Fructose 1,6-bisphosphate (R13203, EC 2.7.1.56). Catalysed by 1-phosphofructokinase: fruK (SFxv_2486).
- D-Mannose <=> D-Mannose 6-phosphate. Protein N(pi)-phospho-L-histidine + D-Mannose <=> Protein histidine + D-Mannose 6-phosphate (R02630, EC 2.7.1.191). Catalysed by mannose PTS system EIIAB component: manX (SFxv_1598); mannose PTS system EIIC component: manY (SFxv_1597); mannose PTS system EIID component: manZ (SFxv_1596).
- D-Fructose <=> D-Fructose 1-phosphate. Protein N(pi)-phospho-L-histidine + D-Fructose <=> Protein histidine + D-Fructose 1-phosphate (R03232, EC 2.7.1.202). Catalysed by fructose PTS system EIIBC or EIIC component: fruA (SFxv_2485).
- alpha-D-Glucose <=> beta-D-Glucose (R01602, EC 5.1.3.3). Catalysed by aldose 1-epimerase: galM, SFxv_2847, yihR.
- beta-D-Glucose <=> beta-D-Glucose 6-phosphate. ATP + beta-D-Glucose <=> ADP + beta-D-Glucose 6-phosphate (R01600, EC 2.7.1.2). Catalysed by glucokinase: glk.
- alpha-D-Glucose 6-phosphate <=> alpha-D-Glucose. Protein N(pi)-phospho-L-histidine + D-Glucose <=> Protein histidine + alpha-D-Glucose 6-phosphate (R02738, EC 2.7.1.199). Catalysed by sugar PTS system EIIA component: crr (SFxv_2721); glucose PTS system EIICB or EIICBA component: ptsG (SFxv_1257); maltose/glucose PTS system EIICB component: malX (SFxv_1847).
- CTP <=> CMP. CTP + H2O <=> CMP + Diphosphate (R00515, EC 3.6.1.65, 3.6.1.9, 3.6.1.-). Catalysed by nucleoside triphosphate diphosphatase: mazG; nucleoside triphosphate pyrophosphatase: yhdE (SFxv_3598); (d)CTP diphosphatase: nudG (SFxv_1654).
- CMP <=> Cytosine. CMP + H2O <=> Cytosine + D-Ribose 5-phosphate (R00510, EC 3.2.2.10). Catalysed by pyrimidine/purine-5'-nucleotide nucleosidase: SFxv_3080.
- CMP <=> Cytidine. CMP + H2O <=> Cytidine + Orthophosphate (R00511, EC 3.1.3.5, 3.1.3.-). Catalysed by 5'/3'-nucleotidase: surE; pyrimidine 5'-nucleotidase: yjjG (SFxv_4798); 5'-nucleotidase / UDP-sugar diphosphatase: ushA.
- Cytidine <=> Uridine. Cytidine + H2O <=> Uridine + Ammonia (R01878, EC 3.5.4.5). Catalysed by cytidine deaminase: cdd (SFxv_2461).
- Uridine <=> Uracil. Uridine + H2O <=> Uracil + D-Ribose (R01080, EC 3.2.2.8). Catalysed by pyrimidine-specific ribonucleoside hydrolase: rihA (SFxv_0697); ribosylpyrimidine nucleosidase: rihB (SFxv_2480); non-specific riboncleoside hydrolase: rihC (SFxv_0028).
- Uracil <=> Pseudouridine 5'-phosphate. Uracil + D-Ribose 5-phosphate <=> Pseudouridine 5'-phosphate + H2O (R01055, EC 4.2.1.70). Catalysed by pseudouridylate synthase: SFxv_2483.
- Cytidine <=> Cytosine. Cytidine + H2O <=> Cytosine + D-Ribose (R02137, EC 3.2.2.8). Catalysed by pyrimidine-specific ribonucleoside hydrolase: rihA; ribosylpyrimidine nucleosidase: rihB; non-specific riboncleoside hydrolase: rihC.
- Cytidine <=> Cytosine. Cytidine + Orthophosphate <=> Cytosine + alpha-D-Ribose 1-phosphate (R02296, EC 2.4.2.2). Catalysed by purine/pyrimidine-nucleoside phosphorylase: yaiE.
- CMP <=> Cytidine. ATP + Cytidine <=> ADP + CMP (R00513, EC 2.7.1.48). Catalysed by uridine kinase: udk (SFxv_2367).
- CMP <=> Cytidine. UTP + Cytidine <=> UDP + CMP (R00516). Catalysed by uridine kinase: udk.
- CMP <=> Cytidine. GTP + Cytidine <=> GDP + CMP (R00517, EC 2.7.1.48). Catalysed by uridine kinase: udk.
- CMP <=> Cytidine. dATP + Cytidine <=> dADP + CMP (R01548). Catalysed by uridine kinase: udk.
- CMP <=> Cytidine. dGTP + Cytidine <=> dGDP + CMP (R02091). Catalysed by uridine kinase: udk.
- CMP <=> Cytidine. dCTP + Cytidine <=> dCDP + CMP (R02371). Catalysed by uridine kinase: udk.
- CMP <=> Cytidine. dUTP + Cytidine <=> dUDP + CMP (R02372). Catalysed by uridine kinase: udk.
- CDP <=> CMP. ATP + CMP <=> ADP + CDP (R00512, EC 2.7.4.25). Catalysed by CMP/dCMP kinase: cmk (SFxv_0981).
- dCTP <=> dCMP. dCTP + H2O <=> dCMP + Diphosphate (R01668, EC 3.6.1.65). Catalysed by (d)CTP diphosphatase: nudG.
- dCTP <=> dUTP. dCTP + H2O <=> dUTP + Ammonia (R02325, EC 3.5.4.13). Catalysed by dCTP deaminase: dcd (SFxv_2366).
- dUDP <=> dUMP. ATP + dUMP <=> ADP + dUDP (R02098, EC 2.7.4.9). Catalysed by dTMP kinase: tmk.
- dUTP <=> UTP. UTP + Formate <=> dUTP + CO2 + H2O (R11635, EC 1.1.98.6). Catalysed by ribonucleoside-triphosphate reductase (formate): nrdD.
- CTP <=> dCTP. CTP + Formate <=> dCTP + CO2 + H2O (R11636, EC 1.1.98.6). Catalysed by ribonucleoside-triphosphate reductase (formate): nrdD.
- D-Serine <=> Pyruvate. D-Serine <=> Pyruvate + Ammonia (R00221, EC 4.3.1.18). Catalysed by D-serine dehydratase: dsdA (SFxv_2678).
- L-Serine <=> Dehydroalanine. L-Serine <=> Dehydroalanine + H2O (R00590, EC 4.3.1.17). Catalysed by L-serine dehydratase: sdaA, sdaB, tdcG.
- L-Serine <=> 5,10-Methylenetetrahydromethanopterin. L-Serine + 5,6,7,8-Tetrahydromethanopterin <=> 5,10-Methylenetetrahydromethanopterin + Glycine + H2O (R09099, EC 2.1.2.1). Catalysed by glycine hydroxymethyltransferase: glyA.
- D-Glycerate <=> 2-Hydroxy-3-oxopropanoate. D-Glycerate + NAD+ <=> 2-Hydroxy-3-oxopropanoate + NADH + H+ (R01745, EC 1.1.1.60). Catalysed by 2-hydroxy-3-oxopropionate reductase: garR (SFxv_3472).
- D-Glycerate <=> 2-Hydroxy-3-oxopropanoate. D-Glycerate + NADP+ <=> 2-Hydroxy-3-oxopropanoate + NADPH + H+ (R01747, EC 1.1.1.60). Catalysed by 2-hydroxy-3-oxopropionate reductase: garR.
- Chitobiose <=> N-Acetyl-D-glucosamine. Chitobiose + H2O <=> 2 N-Acetyl-D-glucosamine (R00022, EC 3.2.1.52). Catalysed by beta-N-acetylhexosaminidase: nagZ (SFxv_1264).
- Heme <=> Heme O. Heme + H2O + trans,trans-Farnesyl diphosphate <=> Heme O + Diphosphate (R07411, EC 2.5.1.141). Catalysed by heme o synthase: cyoE (SFxv_0410).
- Hydroxyproline <=> L-1-Pyrroline-3-hydroxy-5-carboxylate. Hydroxyproline + NAD+ <=> L-1-Pyrroline-3-hydroxy-5-carboxylate + NADH + H+ (R03291, EC 1.5.1.2). Catalysed by pyrroline-5-carboxylate reductase: proC.
- Hydroxyproline <=> L-1-Pyrroline-3-hydroxy-5-carboxylate. Hydroxyproline + NADP+ <=> L-1-Pyrroline-3-hydroxy-5-carboxylate + NADPH + H+ (R03293, EC 1.5.1.2). Catalysed by pyrroline-5-carboxylate reductase: proC.
- alpha-D-Ribose 1-phosphate <=> D-Ribose 5-phosphate (R01057, EC 5.4.2.2, 5.4.2.7). Catalysed by phosphoglucomutase: pgm; phosphopentomutase: yhfW (SFxv_3709), deoB (SFxv_4808).
- UMP <=> UTP. UTP + H2O <=> UMP + Diphosphate (R00662, EC 3.6.1.9, 3.6.1.-). Catalysed by nucleoside triphosphate diphosphatase: mazG; nucleoside triphosphate pyrophosphatase: yhdE; UTP pyrophosphatase: SFxv_3431.
- UMP <=> Uridine. UMP + H2O <=> Uridine + Orthophosphate (R00963, EC 3.1.3.5, 3.1.3.-). Catalysed by 5'/3'-nucleotidase: surE; pyrimidine 5'-nucleotidase: yjjG; 5'-nucleotidase / UDP-sugar diphosphatase: ushA.
- UMP <=> Uracil. UMP + Diphosphate <=> Uracil + 5-Phospho-alpha-D-ribose 1-diphosphate (R00966, EC 2.4.2.9). Catalysed by uracil phosphoribosyltransferase: upp (SFxv_2796).
- UMP <=> Uridine. UTP + Uridine <=> UDP + UMP (R00967). Catalysed by uridine kinase: udk.
- UMP <=> Uridine. GTP + Uridine <=> GDP + UMP (R00968, EC 2.7.1.48). Catalysed by uridine kinase: udk.
- UMP <=> Uridine. ITP + Uridine <=> IDP + UMP (R00970). Catalysed by uridine kinase: udk.
- UMP <=> Uridine. dGTP + Uridine <=> dGDP + UMP (R01880). Catalysed by uridine kinase: udk.
- UMP <=> Uridine. dTTP + Uridine <=> dTDP + UMP (R02097). Catalysed by uridine kinase: udk.
- UMP <=> Uridine. dCTP + Uridine <=> dCDP + UMP (R02327). Catalysed by uridine kinase: udk.
- UMP <=> Uridine. dUTP + Uridine <=> dUDP + UMP (R02332). Catalysed by uridine kinase: udk.
- UMP <=> Uracil. UMP + H2O <=> Uracil + D-Ribose 5-phosphate (R12955, EC 3.2.2.10). Catalysed by pyrimidine/purine-5'-nucleotide nucleosidase: SFxv_3080.
- Riboflavin <=> FMN. FMN + H2O <=> Riboflavin + Orthophosphate (R00548, EC 3.1.3.102, 3.1.3.2). Catalysed by 4-phytase / acid phosphatase: appA (SFxv_1064); acid phosphatase (class B): aphA (SFxv_4525); acid phosphatase (class A): phoN2 (SFxv_4833), phoN1 (SFxv_5037); FMN hydrolase / 5-amino-6-(5-phospho-D-ribitylamino)uracil phosphatase: SFxv_0866; FMN hydrolase / 5-amino-6-(5-phospho-D-ribitylamino)uracil phosphatase: yigB.
- Thiamin diphosphate <=> Thiamin monophosphate. Thiamin diphosphate + H2O <=> Thiamin monophosphate + Orthophosphate (R00615, EC 3.6.1.-). Catalysed by ribosome biogenesis GTPase / thiamine phosphate phosphatase: rsgA.
- Thiamin diphosphate <=> Thiamin triphosphate. Thiamin diphosphate + ADP <=> Thiamin triphosphate + AMP (R11319, EC 2.7.4.3). Catalysed by adenylate kinase: adk.
- Inositol 1-phosphate <=> myo-Inositol. Inositol 1-phosphate + H2O <=> myo-Inositol + Orthophosphate (R01185, EC 3.1.3.25). Catalysed by myo-inositol-1(or 4)-monophosphatase: suhB.
- Menaquinone <=> Menaquinol. Menaquinone + H+ + NADH <=> Menaquinol + NAD+ (R02964, EC 1.6.5.2). Catalysed by NAD(P)H dehydrogenase (quinone): wrbA (SFxv_1093); NAD(P)H dehydrogenase (quinone): ytfG (SFxv_4663).
- 2-Polyprenyl-6-methoxyphenol <=> 2-Polyprenyl-6-methoxy-1,4-benzoquinone. 2-Polyprenyl-6-methoxyphenol + Oxygen <=> 2-Polyprenyl-6-methoxy-1,4-benzoquinone + H2O (R08773, EC 1.14.13.-). Catalysed by 2-octaprenyl-6-methoxyphenol hydroxylase: ubiH.
- 2-Polyprenyl-6-methoxy-1,4-benzoquinone <=> 2-Polyprenyl-3-methyl-6-methoxy-1,4-benzoquinone. 2-Polyprenyl-6-methoxy-1,4-benzoquinone + S-Adenosyl-L-methionine <=> 2-Polyprenyl-3-methyl-6-methoxy-1,4-benzoquinone + S-Adenosyl-L-homocysteine (R08774). Catalysed by demethylmenaquinone methyltransferase / 2-methoxy-6-polyprenyl-1,4-benzoquinol methylase: ubiE.
- 2-Polyprenyl-3-methyl-6-methoxy-1,4-benzoquinone <=> 2-Polyprenyl-3-methyl-5-hydroxy-6-methoxy-1,4-benzoquinone. 2-Polyprenyl-3-methyl-6-methoxy-1,4-benzoquinone + Reduced acceptor + Oxygen <=> 2-Polyprenyl-3-methyl-5-hydroxy-6-methoxy-1,4-benzoquinone + Acceptor + H2O (R08775, EC 1.14.13.-). Catalysed by 3-demethoxyubiquinol 3-hydroxylase: ubiF.
- Links Ubiquinol and Ubiquinone. 2 Ubiquinol + Oxygen + 4 H+ <=> 2 Ubiquinone + 2 H2O + 4 H+ (R11325, EC 7.1.1.7). Catalysed by cytochrome bd ubiquinol oxidase subunit I: cydA (SFxv_0621), appC (SFxv_1062); cytochrome bd ubiquinol oxidase subunit II: cydB (SFxv_0620), appB (SFxv_1063).
- Links Ubiquinol and Ubiquinone. 2 Ubiquinol + Oxygen + 8 H+ <=> 2 Ubiquinone + 2 H2O + 8 H+ (R11335, EC 7.1.1.3). Catalysed by cytochrome o ubiquinol oxidase subunit II: cyoA (SFxv_0415).
- meso-2,6-Diaminoheptanedioate <=> UDP-N-acetylmuramoyl-L-alanyl-gamma-D-glutamyl-meso-2,6-diaminopimelate. ATP + UDP-N-acetylmuramoyl-L-alanyl-D-glutamate + meso-2,6-Diaminoheptanedioate <=> ADP + Orthophosphate + UDP-N-acetylmuramoyl-L-alanyl-gamma-D-glutamyl-meso-2,6-diaminopimelate (R02788, EC 6.3.2.13). Catalysed by UDP-N-acetylmuramoyl-L-alanyl-D-glutamate--2,6-diaminopimelate ligase: murE (SFxv_0086).
- UDP-N-acetylmuramoyl-L-alanyl-gamma-D-glutamyl-meso-2,6-diaminopimelate <=> UDP-N-acetylmuramoyl-L-alanyl-D-glutamyl-6-carboxy-L-lysyl-D-alanyl-D-alanine. ATP + UDP-N-acetylmuramoyl-L-alanyl-gamma-D-glutamyl-meso-2,6-diaminopimelate + D-Alanyl-D-alanine <=> ADP + Orthophosphate + UDP-N-acetylmuramoyl-L-alanyl-D-glutamyl-6-carboxy-L-lysyl-D-alanyl-D-alanine (R04617, EC 6.3.2.10). Catalysed by UDP-N-acetylmuramoyl-tripeptide--D-alanyl-D-alanine ligase: murF (SFxv_0087).
- UDP-N-acetylmuramoyl-L-alanyl-D-glutamyl-6-carboxy-L-lysyl-D-alanyl-D-alanine <=> Undecaprenyl-diphospho-N-acetylmuramoyl-L-alanyl-D-glutamyl-meso-2,6-diaminopimeloyl-D-alanyl-D-alanine. UDP-N-acetylmuramoyl-L-alanyl-D-glutamyl-6-carboxy-L-lysyl-D-alanyl-D-alanine + di-trans,poly-cis-Undecaprenyl phosphate <=> UMP + Undecaprenyl-diphospho-N-acetylmuramoyl-L-alanyl-D-glutamyl-meso-2,6-diaminopimeloyl-D-alanyl-D-alanine (R05630, EC 2.7.8.13). Catalysed by phospho-N-acetylmuramoyl-pentapeptide-transferase: mraY (SFxv_0088).
- Undecaprenyl-diphospho-N-acetylmuramoyl-L-alanyl-D-glutamyl-meso-2,6-diaminopimeloyl-D-alanyl-D-alanine <=> Undecaprenyl-diphospho-N-acetylmuramoyl-(N-acetylglucosamine)-L-alanyl-D-glutamyl-meso-2,6-diaminopimeloyl-D-alanyl-D-alanine. Undecaprenyl-diphospho-N-acetylmuramoyl-L-alanyl-D-glutamyl-meso-2,6-diaminopimeloyl-D-alanyl-D-alanine + UDP-N-acetyl-alpha-D-glucosamine <=> Undecaprenyl-diphospho-N-acetylmuramoyl-(N-acetylglucosamine)-L-alanyl-D-glutamyl-meso-2,6-diaminopimeloyl-D-alanyl-D-alanine + UDP (R05032, EC 2.4.1.227). Catalysed by UDP-N-acetylglucosamine--N-acetylmuramyl-(pentapeptide) pyrophosphoryl-undecaprenol N-acetylglucosamine transferase: murG (SFxv_0091).
- UDP-glucose <=> D-Glucose 1-phosphate. UDP-glucose + H2O <=> UMP + D-Glucose 1-phosphate (R00287, EC 3.6.1.9). Catalysed by nucleoside triphosphate diphosphatase: mazG.
- Sucrose <=> D-Glucose + D-Fructose. Sucrose + H2O <=> D-Fructose + D-Glucose (R00801, EC 3.2.1.20, 3.2.1.26). Catalysed by alpha-glucosidase: malZ (SFxv_0380); beta-fructofuranosidase: SFxv_2675.
- alpha,alpha-Trehalose <=> D-Glucose. alpha,alpha-Trehalose + H2O <=> 2 D-Glucose (R00010, EC 3.2.1.28). Catalysed by alpha,alpha-trehalase: treA (SFxv_1371), treF (SFxv_3869).
- alpha,alpha'-Trehalose 6-phosphate <=> D-Glucose. H2O + alpha,alpha'-Trehalose 6-phosphate <=> D-Glucose + D-Glucose 6-phosphate (R00837, EC 3.2.1.93). Catalysed by trehalose-6-phosphate hydrolase: treC (SFxv_4634).
- alpha,alpha'-Trehalose 6-phosphate <=> alpha,alpha-Trehalose. alpha,alpha'-Trehalose 6-phosphate + H2O <=> alpha,alpha-Trehalose + Orthophosphate (R02778, EC 3.1.3.12). Catalysed by trehalose 6-phosphate phosphatase: otsB (SFxv_2168).
- Cellobiose <=> D-Glucose. Cellobiose + H2O <=> 2 D-Glucose (R00306, EC 3.2.1.21). Catalysed by beta-glucosidase: bglX.
- Cellodextrin <=> Cellobiose. Cellodextrin + (n-2) H2O <=> (n-2) D-Glucose + Cellobiose (R02887, EC 3.2.1.21). Catalysed by beta-glucosidase: bglX.
- beta-D-Glucoside <=> D-Glucose. beta-D-Glucoside + H2O <=> D-Glucose + ROH (R03527, EC 3.2.1.21). Catalysed by beta-glucosidase: bglX.
- D-Glucarate <=> 5-Dehydro-4-deoxy-D-glucarate. D-Glucarate <=> 5-Dehydro-4-deoxy-D-glucarate + H2O (R02752, EC 4.2.1.40). Catalysed by glucarate dehydratase: gudD (SFxv_3072).
- D-Glucarate <=> 2-Dehydro-3-deoxy-D-glucarate. D-Glucarate <=> 2-Dehydro-3-deoxy-D-glucarate + H2O (R08056, EC 4.2.1.40). Catalysed by glucarate dehydratase: gudD.
- 3-Dehydro-L-gulonate <=> (4R,5S)-4,5,6-Trihydroxy-2,3-dioxohexanoate. 3-Dehydro-L-gulonate + NAD+ <=> (4R,5S)-4,5,6-Trihydroxy-2,3-dioxohexanoate + NADH + H+ (R02637, EC 1.1.1.130). Catalysed by 3-dehydro-L-gulonate 2-dehydrogenase: yiaK (SFxv_3943).
- 3-Dehydro-L-gulonate <=> (4R,5S)-4,5,6-Trihydroxy-2,3-dioxohexanoate. 3-Dehydro-L-gulonate + NADP+ <=> (4R,5S)-4,5,6-Trihydroxy-2,3-dioxohexanoate + NADPH + H+ (R02639, EC 1.1.1.130). Catalysed by 3-dehydro-L-gulonate 2-dehydrogenase: yiaK.
- L-Xylulose <=> L-Xylulose 1-phosphate. ATP + L-Xylulose <=> ADP + L-Xylulose 1-phosphate (R01902, EC 2.7.1.5). Catalysed by rhamnulokinase: rhaB (SFxv_4339).
- L-Xylulose 1-phosphate <=> Glycolaldehyde. L-Xylulose 1-phosphate <=> Glycerone phosphate + Glycolaldehyde (R01785, EC 4.1.2.19). Catalysed by rhamnulose-1-phosphate aldolase: rhaD (SFxv_4336).
- L-Arabinose <=> L-Ribulose (R01761, EC 5.3.1.4). Catalysed by L-arabinose isomerase: araA (SFxv_0059).
- O-Succinyl-L-homoserine <=> 2-Oxobutanoate. O-Succinyl-L-homoserine + H2O <=> 2-Oxobutanoate + Succinate + Ammonia (R00999, EC 2.5.1.48). Catalysed by cystathionine gamma-synthase: metB.
- O-Succinyl-L-homoserine <=> L-Homocysteine. O-Succinyl-L-homoserine + Hydrogen sulfide <=> L-Homocysteine + Succinate (R01288, EC 2.5.1.48). Catalysed by cystathionine gamma-synthase: metB.
- 3-Hydroxyanthranilate <=> Cinnavalininate. 2 3-Hydroxyanthranilate + 4 Oxygen <=> Cinnavalininate + 2 Superoxide + 2 Hydrogen peroxide + 2 H+ (R02670, EC 1.11.1.21). Catalysed by catalase-peroxidase: katG.
- Nicotinate D-ribonucleotide <=> Nicotinate. Nicotinate D-ribonucleotide + Diphosphate + ADP + Orthophosphate <=> Nicotinate + 5-Phospho-alpha-D-ribose 1-diphosphate + ATP + H2O + H+ (R01724, EC 6.3.4.21). Catalysed by nicotinate phosphoribosyltransferase: pncB (SFxv_1003).
- Nicotinate <=> Nicotinamide. Nicotinamide + H2O <=> Nicotinate + Ammonia (R01268, EC 3.5.1.19). Catalysed by nicotinamidase/pyrazinamidase: pncA (SFxv_1641).
- Nicotinate D-ribonucleotide <=> Deamino-NAD+. Deamino-NAD+ + H2O <=> AMP + Nicotinate D-ribonucleotide (R03004, EC 3.6.1.22, 3.6.1.9). Catalysed by NAD+ diphosphatase: nudC (SFxv_4435); nucleoside triphosphate diphosphatase: mazG.
